One subsystem of Path2Models BMID000000140576, a genome-scale metabolic model of Salmonella typhimurium (strain ATCC 68169 / UK-1): 1 reaction and 4 genes.
The model assigns no subsystems; reactions are grouped by the KEGG pathway of their KEGG reaction, so a group may be only a fragment of its pathway. Arrows are two-way because the pipeline did not curate directions.

1. Acetyl-CoA:carbon-dioxide ligase (ADP-forming), EC 6.4.1.2
   H(+) + malonyl-CoA(5-) + ADP + phosphate ⇌ acetyl-CoA(4-) + ATP + bicarbonate  (intracellular)
   Genes: STMUK_0234 or STMUK_2396 or STMUK_3365 or STMUK_3366

Subsystem: Aflatoxin biosynthesis